1196162.3 (emmamglass/PATHGENN): Primary bile acid biosynthesis
Organism: Listeria monocytogenes serotype 4b str. 10-0809
4 reactions and 1 gene.
The model file names no subsystems; reactions are grouped by the subsystem or pathway that their identifiers have in BiGG, VMH, KEGG or MetaCyc, so a group may be only a fragment of its pathway.
The model names genes by KEGG entries, such as lmog:BN389_20960. These are probably homologs, not this organism's own genes.

- Glycochenodeoxycholate + H2O <=> Chenodiol + Glycine in the cytosol. Glycochenodeoxycholate amidohydrolase (EC 3.5.1.24), encoded by lmog:BN389_20960.
- Glycocholate + H2O <=> Cholate + Glycine in the cytosol. Glycocholate amidohydrolase (EC 3.5.1.24), encoded by lmog:BN389_20960.
- Taurocholate + H2O <=> Taurine + Cholate in the cytosol. Taurocholate amidohydrolase (EC 3.5.1.24), encoded by lmog:BN389_20960.
- Taurochenodeoxycholate + H2O <=> Taurine + Chenodiol in the cytosol. chenodeoxycholoyltaurine amidohydrolase (EC 3.5.1.24, 3.5.1.74), encoded by lmog:BN389_20960.